Urea cycle in Campylobacter coli Z156
Subsystem of AGORA2 Campylobacter coli Z156, a genome-scale metabolic model of Campylobacter coli Z156, version 2.01. It holds 8 reactions and 8 genes.

1. N-acetylglutamate synthase, EC 2.3.1.1
   Acetyl-CoA + L-glutamate -> N-acetyl-L-glutamate(2-) + Coenzyme A + proton  (cytosol)
   Genes: 887313.3.1142_2.peg

2. Acetylornithine deacetylase, reversible, EC 3.5.1.14, 3.5.1.16
   N(2)-acetyl-L-ornithine + Water <-> Acetate + Ornithine  (cytosol)
   Genes: 887313.3.1144_8.peg

3. Glycine Amidinotransferase, Cytosolic, EC 2.1.4.1
   L-arginine + Glycine <-> guanidinoacetic acid + Ornithine  (cytosol)
   Genes: CCO99_RS08645 or FOC43_RS06105 [WP_002778066.1]

4. ornithine carbamoyltransferase, EC 2.1.3.3
   Carbamoyl phosphate + Ornithine <-> L-citrulline + proton + hydrogenphosphate  (cytosol)
   Genes: 887313.3.1678_21.peg

5. Ornithine Decarboxylase, EC 4.1.1.17
   proton + Ornithine -> Carbon dioxide + Putrescine  (cytosol)
   Genes: WP_002785345.1 or CCO99_RS08480

6. Spermidine Synthase, EC 2.5.1.16
   S-Adenosylmethioninamine + Putrescine -> 5-Methylthioadenosine + proton + Spermidine  (cytosol)

7. N-acetyl-g-glutamyl-phosphate reductase, EC 1.2.1.38
   2-acetamido-5-oxopentanoate + Nicotinamide adenine dinucleotide phosphate + hydrogenphosphate <-> N-acetyl-L-gamma-glutamyl phosphate(3-) + proton + Nicotinamide adenine dinucleotide phosphate - reduced  (cytosol)
   Genes: 887313.3.1143_5.peg

8. L-Glutamate 5-Semialdehyde Dehydratase (Spontaneous)
   L-Glutamate 5-semialdehyde -> 1-Pyrroline-5-carboxylate + Water + proton  (cytosol)

Genes: 887313.3.1142_2.peg, 887313.3.1144_8.peg, 887313.3.1143_5.peg, CCO99_RS08645, FOC43_RS06105, 887313.3.1678_21.peg, WP_002785345.1, CCO99_RS08480